One subsystem of 2702.191 (emmamglass/PATHGENN), a genome-scale metabolic model of Gardnerella vaginalis: 10 reactions and 17 genes.
The model file names no subsystems; reactions are grouped by the subsystem or pathway that their identifiers have in BiGG, VMH, KEGG or MetaCyc, so a group may be only a fragment of its pathway.
Gene identifiers with a prefix, such as aarg:Aargi30884_05980, appear to be sequence matches in KEGG and can belong to other species.

- beta-D-Glucose 1-phosphate <-> beta-D-Glucose 6-phosphate in the cytosol. beta-D-Glucose 1-phosphate 1,6-phosphomutase (EC 5.4.2.6), encoded by aarg:Aargi30884_05980 or gvg:HMPREF0421_21248 or mbu:Mbur_1556.
- H2O + Sucrose <-> FRUCTOSE + ALPHA-D-GLUCOSE in the cytosol. R06088 (EC 3.2.1.20, 3.2.1.26, 3.2.1.48), encoded by aft:BBF96_01660 or ane:AN27039_2097 or bfr:BF1397.
- Maltose + H2O <-> 2 ALPHA-D-GLUCOSE in the cytosol. maltose glucohydrolase (EC 3.2.1.20), encoded by aft:BBF96_01660 or ane:AN27039_2097 or bfr:BF1397.
- beta-D-Glucose 1-phosphate + ALPHA-D-GLUCOSE -> Phosphate + Maltose in the cytosol. Maltose:phosphate 1-beta-D-glucosyltransferase (EC 2.4.1.8), encoded by cale:FDN13_04460.
- Maltose <-> TRHL in the cytosol. Maltose alpha-D-glucosylmutase (EC 5.4.99.16), encoded by gvh:HMPREF9231_1307.
- Brachiose + H2O <-> beta-D-Glucose + ALPHA-D-GLUCOSE in the cytosol. Isomaltose 6-alpha-D-glucanohydrolase (EC 3.2.1.10), encoded by gvg:HMPREF0421_20204.
- CELB + H2O <-> 2 beta-D-Glucose in the cytosol. Cellobiose Glucohydrolase (EC 3.2.1.21), encoded by now:GBF35_11770 or noa:BKM31_32915.
- ATP + FRUCTOSE <-> ADP + H+ + 6-O-phosphonato-beta-D-fructofuranose in the cytosol. Hexokinase (EC 2.7.1.1, 2.7.1.4), encoded by gvh:HMPREF9231_0350.
- D-Glucoside + H2O <-> ROH + D-Glucose in the cytosol. D-Glucoside glucohydrolase (EC 3.2.1.21), encoded by now:GBF35_11770 or noa:BKM31_32915.
- Amylose + Glucose-1-phosphate <-> Starch + Phosphate in the cytosol. 1,4-alpha-D-Glucan:orthophosphate alpha-D-glucosyltransferase (EC 2.4.1.1), encoded by gvh:HMPREF9231_1311 or gvg:HMPREF0421_21288 or gvg:HMPREF0421_21227 or gvh:HMPREF9231_0024 or gvg:HMPREF0421_20237.

Genes: aarg:Aargi30884_05980, gvg:HMPREF0421_21248, mbu:Mbur_1556, aft:BBF96_01660, ane:AN27039_2097, bfr:BF1397, now:GBF35_11770, noa:BKM31_32915, gvh:HMPREF9231_1311, gvg:HMPREF0421_21288, gvg:HMPREF0421_21227, gvh:HMPREF9231_0024, gvg:HMPREF0421_20237, gvh:HMPREF9231_1307, gvh:HMPREF9231_0350, cale:FDN13_04460, gvg:HMPREF0421_20204

Subsystem: Starch and sucrose metabolism